Aminobenzoate degradation - Limosilactobacillus reuteri subsp. reuteri DSM 20016
KEGG pathway lre00627
Organism: Limosilactobacillus reuteri subsp. reuteri DSM 20016 (Prokaryotes > Bacteria > Bacilli > Limosilactobacillus)
Derived from the reference map by orthology, which does not show that the pathway is active here.
Class: Metabolism > Xenobiotics biodegradation and metabolism

## Reactions
  Benzoyl phosphate => Benzoate. Benzoyl phosphate + H2O <=> Benzoate + Orthophosphate (R01421, EC 3.6.1.7). Catalysed by acylphosphatase: Lreu_1222.
  Benzamide => Benzoate. Benzamide + H2O <=> Benzoate + Ammonia (R05590, EC 3.5.1.4). Catalysed by amidase: Lreu_0866.
